RA5 (SystemsBioinformatics/pub-data): Vitamin B6 metabolism
Organism: Pseudomonas putida KT2440
14 reactions and 10 genes.

1. Pyridoxamine:oxygen oxidoreductase (deaminating), EC 1.4.3.5
   H2O + Oxygen + Pyridoxamine <=> Ammonia + Hydrogen peroxide + Pyridoxal  (system)
   Genes: PP_1129

2. ATP:pyridoxal 5'-phosphotransferase, EC 2.7.1.35
   ATP + Pyridoxal <=> ADP + Pyridoxal phosphate  (system)
   Genes: PP_5357

3. Pyridoxamine-5'-phosphate:oxygen oxidoreductase (deaminating), EC 1.4.3.5
   H2O + Oxygen + Pyridoxamine phosphate <=> Ammonia + Pyridoxal phosphate + Hydrogen peroxide  (system)
   Genes: PP_1129

4. Pyridoxine 5-phosphate:oxygen oxidoreductase, EC 1.4.3.5
   Oxygen + Pyridoxine phosphate <=> Pyridoxal phosphate + Hydrogen peroxide  (system)
   Genes: PP_1129

5. pyridoxine:oxygen oxidoreductase (deaminating), EC 1.1.3.12, 1.4.3.5
   Oxygen + Pyridoxine <=> Hydrogen peroxide + Pyridoxal  (system)
   Genes: PP_1129

6. D-erythrose 4-phosphate:NAD+ oxidoreductase, EC 1.2.1.72
   H2O + NAD+ + D-Erythrose 4-phosphate <=> NADH + H+ + 4-Phospho-D-erythronate  (system)
   Genes: PP_1009 or PP_4964

7. 4-phospho-D-erythronate:NAD+ 2-oxidoreductase, EC 1.1.1.290
   NAD+ + 4-Phospho-D-erythronate <=> NADH + H+ + 2-Oxo-3-hydroxy-4-phosphobutanoate  (system)
   Genes: PP_2117

8. O-Phospho-4-hydroxy-L-threonine:2-oxoglutarate aminotransferase, EC 2.6.1.52
   2-Oxoglutarate + O-Phospho-4-hydroxy-L-threonine <=> L-Glutamate + 2-Oxo-3-hydroxy-4-phosphobutanoate  (system)
   Genes: PP_1768

9. ATP:pyridoxine 5'-phosphotransferase, EC 2.7.1.35
   ATP + Pyridoxine <=> ADP + Pyridoxine phosphate  (system)
   Genes: PP_5357

10. pyridoxine 5'-phosphate synthase, EC 2.6.99.2
   1-Deoxy-D-xylulose 5-phosphate + 3-Amino-2-oxopropyl phosphate <=> 2 H2O + Orthophosphate + Pyridoxine phosphate  (system)
   Genes: PP_1436

11. ATP:pyridoxal 5'-phosphotransferase, EC 2.7.1.35
   ATP + Pyridoxamine <=> ADP + Pyridoxamine phosphate  (system)
   Genes: PP_5357

12. O-Phospho-4-hydroxy-L-threonine phospho-lyase (adding water), EC 4.2.3.1
   H2O + O-Phospho-4-hydroxy-L-threonine => Orthophosphate + 4-Hydroxy-L-threonine  (system)
   Genes: PP_1471 or PP_0662

13. NAD-dependent threonine 4-phosphate dehydrogenase, EC 1.1.1.262
   NAD+ + O-Phospho-4-hydroxy-L-threonine <=> NADH + H+ + 2-Amino-3-oxo-4-phosphonooxybutyrate  (system)
   Genes: PP_0402

14. rxn05116, EC 1.1.1.262
   2-Amino-3-oxo-4-phosphonooxybutyrate <=> CO2 + 3-Amino-2-oxopropyl phosphate  (system)
   Genes: PP_0402

Genes: PP_5357, PP_1129, PP_1009, PP_4964, PP_2117, PP_1768, PP_1471, PP_0662, PP_0402, PP_1436